# Biosynthesis of secondary metabolites - Roseateles amylovorans (part 2 of 3)
KEGG pathway roi01110
Organism: Roseateles amylovorans (Prokaryotes > Bacteria > Betaproteobacteria > Roseateles)
Genes are placed on KEGG's reference pathway by orthology. The organism may not use every step.
Only part of this genome's gene assignments is listed here.

Ubiquinone biosynthesis, prokaryotes, chorismate (+ polyprenyl-PP) => ubiquinol (module M00117, partly present):
(8) 5-Methoxy-2-methyl-3-(all-trans-polyprenyl)benzene-1,4-diol <=> 3-Demethylubiquinol. 5-Methoxy-2-methyl-3-(all-trans-polyprenyl)benzene-1,4-diol + Reduced acceptor + Oxygen <=> 3-Demethylubiquinol + Acceptor + H2O (R12067, EC 1.14.99.60). Catalysed by 3-demethoxyubiquinol 3-hydroxylase: coq7 (N4261_05165).
(9) 3-Demethylubiquinol <=> Ubiquinol. S-Adenosyl-L-methionine + 3-Demethylubiquinol <=> S-Adenosyl-L-homocysteine + Ubiquinol (R12657, EC 2.1.1.64). Catalysed by 2-polyprenyl-6-hydroxyphenyl methylase / 3-demethylubiquinone-9 3-methyltransferase: ubiG.

Siroheme biosynthesis, glutamyl-tRNA => siroheme (module M00846, partly present):
(1) L-Glutamyl-tRNA(Glu) <=> (S)-4-Amino-5-oxopentanoate. Reaction R04109 (hemA), as in step 2 of module M00121.
(2) (S)-4-Amino-5-oxopentanoate <=> 5-Aminolevulinate. Reaction R02272 (N4261_12960, hemL, N4261_22505), as in step 3 of module M00121.
(3) 5-Aminolevulinate <=> Porphobilinogen. Reaction R00036 (hemB), as in step 4 of module M00121.
(4) Porphobilinogen <=> Hydroxymethylbilane. Reaction R00084 (hemC), as in step 5 of module M00121.
(5) Hydroxymethylbilane <=> Uroporphyrinogen III. Reaction R03165.
(6) Uroporphyrinogen III <=> Precorrin 2. 2 S-Adenosyl-L-methionine + Uroporphyrinogen III <=> 2 S-Adenosyl-L-homocysteine + Precorrin 2 (R03194, EC 2.1.1.107). Catalysed by uroporphyrin-III C-methyltransferase / precorrin-2 dehydrogenase / sirohydrochlorin ferrochelatase: cobA (N4261_03915); uroporphyrin-III C-methyltransferase: cobA (N4261_05905), cobA (N4261_23390).
(7) Precorrin 2 <=> Sirohydrochlorin. Precorrin 2 + NAD+ <=> Sirohydrochlorin + NADH + H+ (R03947, EC 1.3.1.76). Catalysed by uroporphyrin-III C-methyltransferase / precorrin-2 dehydrogenase / sirohydrochlorin ferrochelatase: cobA.
(8) Sirohydrochlorin <=> Siroheme. Siroheme + 2 H+ <=> Fe2+ + Sirohydrochlorin (R02864, EC 4.99.1.4). Catalysed by uroporphyrin-III C-methyltransferase / precorrin-2 dehydrogenase / sirohydrochlorin ferrochelatase: cobA.

Pantothenate biosynthesis, valine/L-aspartate => pantothenate (module M00119, partly present):
(1) L-Valine <=> 3-Methyl-2-oxobutanoic acid. Reaction R01214 (N4261_01545), as in step 5 of module M00019.
(2) 3-Methyl-2-oxobutanoic acid <=> 2-Dehydropantoate. 5,10-Methylenetetrahydrofolate + 3-Methyl-2-oxobutanoic acid + H2O <=> Tetrahydrofolate + 2-Dehydropantoate (R01226, EC 2.1.2.11). Catalysed by 3-methyl-2-oxobutanoate hydroxymethyltransferase: panB (N4261_00780).
(3) 2-Dehydropantoate <=> (R)-Pantoate. (R)-Pantoate + NADP+ <=> 2-Dehydropantoate + NADPH + H+ (R02472, EC 1.1.1.169). Catalysed by 2-dehydropantoate 2-reductase: N4261_06450.
(4) New starting compound: L-Aspartate <=> beta-Alanine. Reaction R00489.
(5) (R)-Pantoate + beta-Alanine <=> Pantothenate. ATP + (R)-Pantoate + beta-Alanine <=> AMP + Diphosphate + Pantothenate (R02473, EC 6.3.2.1). Catalysed by pantoate--beta-alanine ligase: panC (N4261_00785).

Ornithine-ammonia cycle (module M00978, partly present):
(1) Ammonia <=> L-Glutamine. Reaction R00253.
(2) L-Glutamine <=> Carbamoyl phosphate. 2 ATP + L-Glutamine + HCO3- + H2O <=> 2 ADP + Orthophosphate + L-Glutamate + Carbamoyl phosphate (R00575, EC 6.3.5.5). Catalysed by carbamoyl-phosphate synthase large subunit: carB (N4261_15440); carbamoyl-phosphate synthase small subunit: carA (N4261_15445).
(3) Carbamoyl phosphate <=> L-Citrulline. Carbamoyl phosphate + L-Ornithine <=> Orthophosphate + L-Citrulline (R01398, EC 2.1.3.3). Catalysed by ornithine carbamoyltransferase: argF (N4261_11330).
(4) L-Citrulline <=> N-(L-Arginino)succinate. ATP + L-Citrulline + L-Aspartate <=> AMP + Diphosphate + N-(L-Arginino)succinate (R01954, EC 6.3.4.5). Catalysed by argininosuccinate synthase: argG (N4261_00820).
(5) N-(L-Arginino)succinate <=> L-Arginine. N-(L-Arginino)succinate <=> Fumarate + L-Arginine (R01086, EC 4.3.2.1). Catalysed by argininosuccinate lyase: argH (N4261_18420).
(6) L-Arginine <=> CO2 + Ammonia. Reaction R13308.

C10-C20 isoprenoid biosynthesis, bacteria (module M00364, partly present):
(1) Dimethylallyl diphosphate + Isopentenyl diphosphate <=> Geranyl diphosphate. Dimethylallyl diphosphate + Isopentenyl diphosphate <=> Diphosphate + Geranyl diphosphate (R01658, EC 2.5.1.1). Catalysed by farnesyl diphosphate synthase: N4261_07105; geranylgeranyl diphosphate synthase, type II: N4261_01190.
(2) Geranyl diphosphate + Isopentenyl diphosphate <=> trans,trans-Farnesyl diphosphate. Geranyl diphosphate + Isopentenyl diphosphate <=> Diphosphate + trans,trans-Farnesyl diphosphate (R02003, EC 2.5.1.10). Catalysed by farnesyl diphosphate synthase: N4261_07105; geranylgeranyl diphosphate synthase, type II: N4261_01190.
(3) trans,trans-Farnesyl diphosphate + Isopentenyl diphosphate <=> Geranylgeranyl diphosphate. trans,trans-Farnesyl diphosphate + Isopentenyl diphosphate <=> Diphosphate + Geranylgeranyl diphosphate (R02061, EC 2.5.1.29). Catalysed by geranylgeranyl diphosphate synthase, type II: N4261_01190.

Further reactions:
* 3-Oxo-OPC8-CoA <=> OPC6-CoA. OPC6-CoA + Acetyl-CoA <=> CoA + 3-Oxo-OPC8-CoA (R07891, EC 2.3.1.16). Catalysed by acetyl-CoA acyltransferase: N4261_19595, N4261_20390.
* 3-Oxo-OPC6-CoA <=> OPC4-CoA. OPC4-CoA + Acetyl-CoA <=> CoA + 3-Oxo-OPC6-CoA (R07895, EC 2.3.1.16). Catalysed by acetyl-CoA acyltransferase: N4261_19595, N4261_20390.
* 3-Oxo-OPC4-CoA <=> (+)-7-Isojasmonic acid CoA. (+)-7-Isojasmonic acid CoA + Acetyl-CoA <=> CoA + 3-Oxo-OPC4-CoA (R07899, EC 2.3.1.16). Catalysed by acetyl-CoA acyltransferase: N4261_19595, N4261_20390.
* Acetyl-CoA <=> Acetoacetyl-CoA. 2 Acetyl-CoA <=> CoA + Acetoacetyl-CoA (R00238, EC 2.3.1.16, 2.3.1.9). Catalysed by acetyl-CoA C-acetyltransferase: N4261_04825, N4261_19595, N4261_19910; acetyl-CoA acyltransferase: N4261_19595, N4261_20390.
* trans-Anhydromevalonate 5-phosphate <=> Isopentenyl phosphate. trans-Anhydromevalonate 5-phosphate <=> Isopentenyl phosphate + CO2 (R12895, EC 4.1.1.126). Catalysed by flavin prenyltransferase: N4261_22720.
* 2-Phosphoglycolate <=> Glycolate. 2-Phosphoglycolate + H2O <=> Glycolate + Orthophosphate (R01334, EC 3.1.3.18). Catalysed by phosphoglycolate phosphatase: gph (N4261_02825), N4261_21780.
* Glycolate + Oxygen <=> Glyoxylate + Hydrogen peroxide (R00475, EC 1.1.3.15). Catalysed by glycolate dehydrogenase FAD-linked subunit: N4261_02115; glycolate dehydrogenase FAD-binding subunit: glcE (N4261_02110); glycolate dehydrogenase iron-sulfur subunit: glcF (N4261_02095).
* Hydrogen peroxide <=> Oxygen. 2 Hydrogen peroxide <=> Oxygen + 2 H2O (R00009, EC 1.11.1.6). Catalysed by catalase: N4261_00765, N4261_12040.
* Glycine <=> L-Serine. 5,10-Methylenetetrahydrofolate + Glycine + H2O <=> Tetrahydrofolate + L-Serine (R00945, EC 2.1.2.1). Catalysed by glycine hydroxymethyltransferase: N4261_10715.
* Hydroxypyruvate <=> D-Glycerate. D-Glycerate + NAD+ <=> Hydroxypyruvate + NADH + H+ (R01388, EC 1.1.1.81). Catalysed by glyoxylate/hydroxypyruvate/2-ketogluconate reductase: N4261_06025.
* Hydroxypyruvate <=> D-Glycerate. D-Glycerate + NADP+ <=> Hydroxypyruvate + NADPH + H+ (R01392, EC 1.1.1.79, 1.1.1.81). Catalysed by glyoxylate/hydroxypyruvate/2-ketogluconate reductase: N4261_06025.
* Glycine <=> Ammonia. Glycine + Tetrahydrofolate + NAD+ <=> 5,10-Methylenetetrahydrofolate + Ammonia + CO2 + NADH + H+ (R01221, EC 1.4.1.27). Catalysed by glycine cleavage system P protein (glycine dehydrogenase): gcvP (N4261_17525); dihydrolipoyl dehydrogenase: lpdA (N4261_18940), lpdA (N4261_19960); glycine cleavage system T protein (aminomethyltransferase): gcvT (N4261_17515); glycine cleavage system H protein: gcvH (N4261_17520).
* Demethylmenaquinol <=> Menaquinol. Demethylmenaquinol + S-Adenosyl-L-methionine <=> Menaquinol + S-Adenosyl-L-homocysteine (R09736, EC 2.1.1.163). Catalysed by demethylmenaquinone methyltransferase / 2-methoxy-6-polyprenyl-1,4-benzoquinol methylase: ubiE.
* 3,4-Dihydroxy-L-phenylalanine <=> 4,5-seco-Dopa. 3,4-Dihydroxy-L-phenylalanine + Oxygen <=> 4,5-seco-Dopa (R08836, EC 1.13.11.-). Catalysed by 4,5-DOPA dioxygenase extradiol: N4261_07700.
* D-Fructose 6-phosphate <=> D-Mannose 6-phosphate. D-Mannose 6-phosphate <=> D-Fructose 6-phosphate (R00772, EC 5.3.1.8). Catalysed by mannose-1-phosphate guanylyltransferase / mannose-6-phosphate isomerase: N4261_06195.
* D-Mannose 6-phosphate <=> D-Mannose 1-phosphate (R01818, EC 5.4.2.8). Catalysed by phosphomannomutase: N4261_10585.
* D-Mannose 1-phosphate <=> GDP-mannose. GTP + D-Mannose 1-phosphate <=> Diphosphate + GDP-mannose (R00885, EC 2.7.7.13). Catalysed by mannose-1-phosphate guanylyltransferase / mannose-6-phosphate isomerase: N4261_06195.
* Anthraniloyl-CoA <=> 2-Methylquinolin-4-ol. Anthraniloyl-CoA + 2 Malonyl-CoA <=> 2-Methylquinolin-4-ol + 3 CO2 + 3 CoA (R12049, EC 2.3.1.-). Catalysed by acyl carrier protein: acpP (N4261_21900).
* Indoleglycerol phosphate <=> Indole. Indoleglycerol phosphate <=> Indole + D-Glyceraldehyde 3-phosphate (R02340, EC 4.2.1.20). Catalysed by tryptophan synthase alpha chain: trpA; tryptophan synthase beta chain: trpB.
* L-Methionine <=> S-Adenosyl-L-methionine. Orthophosphate + Diphosphate + S-Adenosyl-L-methionine <=> ATP + L-Methionine + H2O (R00177, EC 2.5.1.6). Catalysed by S-adenosylmethionine synthetase: metK (N4261_03610).
* L-4-Hydroxyphenylglycine + L-Arginine + L-Serine <=> Nocardicin G. 5 ATP + 3 L-4-Hydroxyphenylglycine + L-Arginine + L-Serine + H2O <=> 5 AMP + 5 Diphosphate + Nocardicin G + L-4-Hydroxyphenylglycyl-L-arginine (R10880). Catalysed by MbtH protein: N4261_14220.
* Amylose <=> Starch (R02110, EC 2.4.1.18). Catalysed by 1,4-alpha-glucan branching enzyme: glgB (N4261_14995).
* Starch <=> Maltodextrin. Starch + n H2O <=> (n+1) Maltodextrin (R11261, EC 3.2.1.68). Catalysed by isoamylase: glgX (N4261_14990).
* L-Tryptophan <=> 7-Chloro-L-tryptophan. L-Tryptophan + FADH2 + Cl- + Oxygen + H+ <=> 7-Chloro-L-tryptophan + FAD + 2 H2O (R09570, EC 1.14.19.9). Catalysed by tryptophan 7-halogenase: N4261_13120, N4261_24525.
* gamma-Carotene <=> 1'-Hydroxy-gamma-carotene. gamma-Carotene + H2O <=> 1'-Hydroxy-gamma-carotene (R07516, EC 4.2.1.131). Catalysed by carotenoid 1,2-hydratase: N4261_01180.
* 1'-Hydroxy-1',2'-dihydro-beta,psi-caroten-4'-one <=> Thiothece-474. 1'-Hydroxy-1',2'-dihydro-beta,psi-caroten-4'-one + S-Adenosyl-L-methionine <=> Thiothece-474 + S-Adenosyl-L-homocysteine (R12753, EC 2.1.1.210). Catalysed by demethylspheroidene O-methyltransferase: N4261_01195.
* N6-Hydroxy-L-lysine <=> N6-Acetyl-N6-hydroxy-L-lysine. Acetyl-CoA + N6-Hydroxy-L-lysine <=> CoA + N6-Acetyl-N6-hydroxy-L-lysine (R03168, EC 2.3.1.102). Catalysed by acetyl CoA:N6-hydroxylysine acetyl transferase: N4261_14180.
* Prephenate <=> L-Arogenate. Oxaloacetate + L-Arogenate <=> L-Aspartate + Prephenate (R01731, EC 2.6.1.57). Catalysed by aromatic-amino-acid transaminase: N4261_01630, N4261_14815.
* L-Arogenate <=> L-Phenylalanine. L-Arogenate <=> L-Phenylalanine + H2O + CO2 (R00691, EC 4.2.1.51). Catalysed by chorismate mutase / prephenate dehydratase: pheA.
* L-Glutamate + L-Cysteine => gamma-L-Glutamyl-L-cysteine. ATP + L-Glutamate + L-Cysteine <=> ADP + Orthophosphate + gamma-L-Glutamyl-L-cysteine (R00894, EC 6.3.2.2). Catalysed by glutamate---cysteine ligase: gshA (N4261_02285), gshA (N4261_21315).
* L-Histidine => Hercynine. L-Histidine + 3 S-Adenosyl-L-methionine + H+ <=> Hercynine + 3 S-Adenosyl-L-homocysteine (R01169, EC 2.1.1.44). Catalysed by L-histidine Nalpha-methyltransferase: egtD (N4261_06750).
* trans,trans-Farnesyl diphosphate <=> di-trans,poly-cis-Undecaprenyl diphosphate. trans,trans-Farnesyl diphosphate + 8 Isopentenyl diphosphate <=> di-trans,poly-cis-Undecaprenyl diphosphate + 8 Diphosphate (R06447, EC 2.5.1.31). Catalysed by undecaprenyl diphosphate synthase: uppS (N4261_18760).
* trans,trans-Farnesyl diphosphate <=> all-trans-Octaprenyl diphosphate. trans,trans-Farnesyl diphosphate + 5 Isopentenyl diphosphate <=> all-trans-Octaprenyl diphosphate + 5 Diphosphate (R09248, EC 2.5.1.90). Catalysed by octaprenyl-diphosphate synthase: N4261_22765.
* S-Farnesyl protein <=> Protein C-terminal S-farnesyl-L-cysteine. S-Farnesyl protein + H2O <=> Protein C-terminal S-farnesyl-L-cysteine + Peptide (R09845, EC 3.4.24.84). Catalysed by STE24 endopeptidase: N4261_15105.
* Acyl-carrier protein + Malonyl-CoA <=> Malonyl-[acyl-carrier protein]. Malonyl-CoA + Acyl-carrier protein <=> CoA + Malonyl-[acyl-carrier protein] (R01626, EC 2.3.1.39). Catalysed by [acyl-carrier-protein] S-malonyltransferase: fabD (N4261_21910).
* Acetyl-CoA <=> Malonyl-CoA. ATP + Acetyl-CoA + HCO3- <=> ADP + Orthophosphate + Malonyl-CoA (R00742, EC 6.4.1.2). Catalysed by acetyl-CoA carboxylase, biotin carboxylase subunit: accC (N4261_22570); acetyl-CoA carboxylase carboxyl transferase subunit alpha: N4261_09390; acetyl-CoA carboxylase carboxyl transferase subunit beta: accD (N4261_10335); acetyl-CoA carboxylase biotin carboxyl carrier protein: accB (N4261_22565).
* Acetate <=> Acetyl-CoA. ATP + Acetate + CoA <=> AMP + Diphosphate + Acetyl-CoA (R00235, EC 6.2.1.1). Catalysed by acetyl-CoA synthetase: N4261_06895, acs (N4261_09695).
* Propanoyl-CoA + Acetyl-CoA <=> 2-Methylacetoacetyl-CoA. Propanoyl-CoA + Acetyl-CoA <=> CoA + 2-Methylacetoacetyl-CoA (R00927, EC 2.3.1.16). Catalysed by acetyl-CoA acyltransferase: N4261_19595, N4261_20390.
* cis-beta-D-Glucosyl-2-hydroxycinnamate <=> cis-2-Hydroxycinnamate. cis-beta-D-Glucosyl-2-hydroxycinnamate + H2O <=> cis-2-Hydroxycinnamate + D-Glucose (R04998, EC 3.2.1.21). Catalysed by beta-glucosidase: N4261_12880, N4261_13140, N4261_24500.
* Acetaldehyde <=> Acetate. Acetaldehyde + NADP+ + H2O <=> Acetate + NADPH + H+ (R00711, EC 1.2.1.-). Catalysed by aldehyde dehydrogenase: N4261_22645.
* Malonyl-CoA <=> Dodecanoyl-[acyl-carrier protein]. Malonyl-CoA + Acetyl-CoA <=> Dodecanoyl-[acyl-carrier protein] (R11671). Catalysed by 3-oxoacyl-[acyl-carrier protein] reductase: N4261_11525, N4261_12220, N4261_13515, fabG (N4261_21905); enoyl-[acyl-carrier protein] reductase I: fabI (N4261_16260); [acyl-carrier-protein] S-malonyltransferase: fabD.
* 4-Hydroxybenzoyl-CoA <=> 4-Hydroxybenzoate. 4-Hydroxybenzoyl-CoA + H2O <=> 4-Hydroxybenzoate + CoA (R01301, EC 3.1.2.23). Catalysed by 4-hydroxybenzoyl-CoA thioesterase: N4261_18140.
* Pyruvate <=> Phosphoenolpyruvate. ATP + Pyruvate + H2O <=> AMP + Phosphoenolpyruvate + Orthophosphate (R00199, EC 2.7.9.2). Catalysed by pyruvate, water dikinase: ppsA (N4261_18695).
* Pyruvate <=> Phosphoenolpyruvate. ATP + Pyruvate <=> ADP + Phosphoenolpyruvate (R00200, EC 2.7.1.40). Catalysed by pyruvate kinase: pyk (N4261_03345).
* Pyruvate <=> Acetyl-CoA. Pyruvate + CoA + NAD+ <=> Acetyl-CoA + CO2 + NADH + H+ (R00209, EC 1.2.1.104). Catalysed by pyruvate dehydrogenase E1 component: aceE (N4261_19970); dihydrolipoyl dehydrogenase: lpdA; pyruvate dehydrogenase E2 component (dihydrolipoyllysine-residue acetyltransferase): aceF (N4261_19965).
* Oxaloacetate <=> Phosphoenolpyruvate. GTP + Oxaloacetate <=> GDP + Phosphoenolpyruvate + CO2 (R00431, EC 4.1.1.32). Catalysed by phosphoenolpyruvate carboxykinase (GTP): N4261_01285.
* Oxaloacetate <=> Phosphoenolpyruvate. ITP + Oxaloacetate <=> IDP + Phosphoenolpyruvate + CO2 (R00726, EC 4.1.1.32). Catalysed by phosphoenolpyruvate carboxykinase (GTP): N4261_01285.
* 4-Coumarate <=> 4-Hydroxystyrene. 4-Coumarate <=> 4-Hydroxystyrene + CO2 (R02952, EC 4.1.1.102). Catalysed by flavin prenyltransferase: N4261_22720.
* Sinapyl alcohol <=> Syringyl lignin (R03919, EC 1.11.1.21). Catalysed by catalase-peroxidase: katG (N4261_03875), katG (N4261_04160).
* L-Tyrosine <=> 3-(4-Hydroxyphenyl)pyruvate. L-Tyrosine + 2-Oxoglutarate <=> 3-(4-Hydroxyphenyl)pyruvate + L-Glutamate (R00734, EC 2.6.1.57, 2.6.1.9). Catalysed by histidinol-phosphate aminotransferase: hisC; aromatic-amino-acid transaminase: N4261_01630, N4261_14815.
* Coniferyl alcohol <=> Guaiacyl lignin (R02596, EC 1.11.1.21). Catalysed by catalase-peroxidase: katG.
* 4-Coumaryl alcohol <=> p-Hydroxyphenyl lignin (R04007, EC 1.11.1.21). Catalysed by catalase-peroxidase: katG.
* Geranylgeranyl diphosphate <=> Phytyl diphosphate. Geranylgeranyl diphosphate + 3 H+ + 3 NADPH <=> Phytyl diphosphate + 3 NADP+ (R02063, EC 1.3.1.83). Catalysed by geranylgeranyl diphosphate/geranylgeranyl-bacteriochlorophyllide a reductase: N4261_01125.
* all-trans-Neurosporene <=> Chloroxanthin. all-trans-Neurosporene + H2O <=> Chloroxanthin (R07532, EC 4.2.1.131). Catalysed by carotenoid 1,2-hydratase: N4261_01180.
* Chloroxanthin <=> 3,4-Dihydrospheroidene. Chloroxanthin + S-Adenosyl-L-methionine <=> 3,4-Dihydrospheroidene + S-Adenosyl-L-homocysteine (R07533, EC 2.1.1.210). Catalysed by demethylspheroidene O-methyltransferase: N4261_01195.
* Chloroxanthin <=> Demethylspheroidene (R07534, EC 1.3.99.27). Catalysed by 1-hydroxycarotenoid 3,4-desaturase: crtI.
* Demethylspheroidene <=> Spheroidene. Demethylspheroidene + S-Adenosyl-L-methionine <=> Spheroidene + S-Adenosyl-L-homocysteine (R07535, EC 2.1.1.210). Catalysed by demethylspheroidene O-methyltransferase: N4261_01195.
* Spheroidene <=> Hydroxyspheroidene. Spheroidene + H2O <=> Hydroxyspheroidene (R07536, EC 4.2.1.131). Catalysed by carotenoid 1,2-hydratase: N4261_01180.
* Spheroidenone <=> Hydroxyspheroidenone. Spheroidenone + H2O <=> Hydroxyspheroidenone (R07539, EC 4.2.1.131). Catalysed by carotenoid 1,2-hydratase: N4261_01180.
* Dimethylallyl diphosphate <=> tRNA containing 6-isopentenyladenosine. Dimethylallyl diphosphate + tRNA adenine <=> Diphosphate + tRNA containing 6-isopentenyladenosine (R01122, EC 2.5.1.75). Catalysed by tRNA dimethylallyltransferase: miaA (N4261_17435).
* Dimethylallyl diphosphate <=> 1-Hydroxy-2-methyl-2-butenyl 4-diphosphate. Dimethylallyl diphosphate + 2 Oxidized ferredoxin + H2O <=> 1-Hydroxy-2-methyl-2-butenyl 4-diphosphate + 2 Reduced ferredoxin + 2 H+ (R08210, EC 1.17.7.4). Catalysed by 4-hydroxy-3-methylbut-2-en-1-yl diphosphate reductase: ispH.
* Menaquinone <=> Menaquinol. Menaquinone + H+ + NADH <=> Menaquinol + NAD+ (R02964, EC 1.6.5.2). Catalysed by NAD(P)H dehydrogenase (quinone): N4261_06705.
* Phylloquinol <=> Phylloquinone. Phylloquinone + NADH + H+ <=> Phylloquinol + NAD+ (R03816, EC 1.6.5.2). Catalysed by NAD(P)H dehydrogenase (quinone): N4261_06705.
* Diacetyl <=> (S)-Acetoin. Diacetyl + NADH + H+ <=> (S)-Acetoin + NAD+ (R09078, EC 1.1.1.304). Catalysed by meso-butanediol dehydrogenase / (S,S)-butanediol dehydrogenase / diacetyl reductase: N4261_19690.
* L-Valine <=> 3-Methyl-2-oxobutanoic acid. L-Valine + Pyruvate <=> 3-Methyl-2-oxobutanoic acid + L-Alanine (R01215, EC 2.6.1.66). Catalysed by alanine-synthesizing transaminase: N4261_11655.
* L-Valine <=> 3-Methyl-2-oxobutanoic acid. L-Valine + H2O + NAD+ <=> 3-Methyl-2-oxobutanoic acid + Ammonia + NADH + H+ (R01434, EC 1.4.1.9). Catalysed by leucine dehydrogenase: N4261_10995.
* L-Isoleucine <=> (S)-3-Methyl-2-oxopentanoic acid. L-Isoleucine + NAD+ + H2O <=> (S)-3-Methyl-2-oxopentanoic acid + Ammonia + NADH + H+ (R02196, EC 1.4.1.9). Catalysed by leucine dehydrogenase: N4261_10995.
* 2-Oxoglutarate <=> Succinyl-CoA. 2-Oxoglutarate + CoA + NAD+ <=> Succinyl-CoA + CO2 + NADH + H+ (R08549, EC 1.2.1.105). Catalysed by 2-oxoglutarate dehydrogenase E1 component: N4261_18950, N4261_18985; dihydrolipoyl dehydrogenase: lpdA; 2-oxoglutarate dehydrogenase E2 component (dihydrolipoamide succinyltransferase): odhB (N4261_18945).
* L-Glutamate <=> 2-Oxoglutarate. 2 L-Glutamate + NADP+ <=> L-Glutamine + 2-Oxoglutarate + NADPH + H+ (R00114, EC 1.4.1.13). Catalysed by glutamate synthase (NADPH) large chain: N4261_05270; glutamate synthase (NADPH) small chain: N4261_05275.
* L-Glutamate <=> L-Glutamyl 5-phosphate. ATP + L-Glutamate <=> ADP + L-Glutamyl 5-phosphate (R00239, EC 2.7.2.11). Catalysed by glutamate 5-kinase: proB (N4261_22745).
* L-Glutamate <=> N-Acetyl-L-glutamate. Acetyl-CoA + L-Glutamate <=> CoA + N-Acetyl-L-glutamate (R00259, EC 2.3.1.1). Catalysed by glutamate N-acetyltransferase / amino-acid N-acetyltransferase: argJ (N4261_07525); amino-acid N-acetyltransferase: argA (N4261_18570).
* N-Acetyl-L-glutamate <=> N-Acetyl-L-glutamate 5-phosphate. ATP + N-Acetyl-L-glutamate <=> ADP + N-Acetyl-L-glutamate 5-phosphate (R02649, EC 2.7.2.8). Catalysed by acetylglutamate kinase: argB (N4261_07395).
* Uroporphyrinogen I <=> Coproporphyrinogen I. Uroporphyrinogen I <=> Coproporphyrinogen I + 4 CO2 (R04972, EC 4.1.1.37). Catalysed by uroporphyrinogen decarboxylase: hemE.
* Protoporphyrin <=> Magnesium protoporphyrin. ATP + Protoporphyrin + Magnesium cation + H2O <=> ADP + Orthophosphate + Magnesium protoporphyrin + 2 H+ (R03877, EC 6.6.1.1). Catalysed by magnesium chelatase subunit H: N4261_01085; magnesium chelatase subunit D: N4261_01150; magnesium chelatase subunit I: bchI (N4261_01145).
* Magnesium protoporphyrin <=> Magnesium protoporphyrin monomethyl ester. S-Adenosyl-L-methionine + Magnesium protoporphyrin <=> S-Adenosyl-L-homocysteine + Magnesium protoporphyrin monomethyl ester (R04237, EC 2.1.1.11). Catalysed by magnesium-protoporphyrin O-methyltransferase: bchM (N4261_01075).
* Magnesium protoporphyrin monomethyl ester <=> 13(1)-Hydroxy-magnesium-protoporphyrin IX 13-monomethyl ester. Magnesium protoporphyrin monomethyl ester + NADPH + H+ + Oxygen <=> 13(1)-Hydroxy-magnesium-protoporphyrin IX 13-monomethyl ester + NADP+ + H2O (R06265, EC 1.14.13.81). Catalysed by magnesium-protoporphyrin IX monomethyl ester (oxidative) cyclase: acsF (N4261_01050).
* 13(1)-Hydroxy-magnesium-protoporphyrin IX 13-monomethyl ester <=> 13(1)-Oxo-magnesium-protoporphyrin IX 13-monomethyl ester. 13(1)-Hydroxy-magnesium-protoporphyrin IX 13-monomethyl ester + NADPH + H+ + Oxygen <=> 13(1)-Oxo-magnesium-protoporphyrin IX 13-monomethyl ester + NADP+ + 2 H2O (R06266, EC 1.14.13.81). Catalysed by magnesium-protoporphyrin IX monomethyl ester (oxidative) cyclase: acsF.
* 13(1)-Oxo-magnesium-protoporphyrin IX 13-monomethyl ester <=> Divinylprotochlorophyllide. 13(1)-Oxo-magnesium-protoporphyrin IX 13-monomethyl ester + NADPH + H+ + Oxygen <=> Divinylprotochlorophyllide + NADP+ + 2 H2O (R06267, EC 1.14.13.81). Catalysed by magnesium-protoporphyrin IX monomethyl ester (oxidative) cyclase: acsF.
* Heme <=> Heme O. Heme + H2O + trans,trans-Farnesyl diphosphate <=> Heme O + Diphosphate (R07411, EC 2.5.1.141). Catalysed by heme o synthase: cyoE (N4261_22220).
* Heme O <=> Heme A. Heme O + H2O + 2 Acceptor <=> Heme A + 2 Reduced acceptor (R07412, EC 1.17.99.9). Catalysed by heme a synthase: N4261_22225.
* 3-Phospho-D-glycerate <=> 3-Phospho-D-glyceroyl phosphate. ATP + 3-Phospho-D-glycerate <=> ADP + 3-Phospho-D-glyceroyl phosphate (R01512, EC 2.7.2.3). Catalysed by phosphoglycerate kinase: N4261_03335.
* 3-Phospho-D-glycerate <=> 3-Phosphonooxypyruvate. 3-Phospho-D-glycerate + NAD+ <=> 3-Phosphonooxypyruvate + NADH + H+ (R01513, EC 1.1.1.95). Catalysed by D-3-phosphoglycerate dehydrogenase / 2-oxoglutarate reductase: N4261_17760.
* L-Serine <=> Pyruvate. L-Serine <=> Pyruvate + Ammonia (R00220, EC 4.3.1.17, 4.3.1.19). Catalysed by L-serine dehydratase: N4261_17530; threonine dehydratase: ilvA (N4261_05155); L-serine/L-threonine ammonia-lyase: N4261_05355.
* L-Serine <=> O-Phospho-L-serine. O-Phospho-L-serine + H2O <=> L-Serine + Orthophosphate (R00582, EC 3.1.3.3). Catalysed by phosphoserine phosphatase: serB (N4261_08810).
* O-Phospho-L-serine <=> 3-Phosphonooxypyruvate. O-Phospho-L-serine + 2-Oxoglutarate <=> 3-Phosphonooxypyruvate + L-Glutamate (R04173, EC 2.6.1.52). Catalysed by phosphoserine aminotransferase: serC (N4261_16640).
* L-Serine <=> L-Cysteine. L-Serine + Hydrogen sulfide <=> L-Cysteine + H2O (R00891, EC 4.2.1.22). Catalysed by cystathionine beta-synthase: N4261_00285.
* L-Serine <=> L-Cystathionine. L-Serine + L-Homocysteine <=> L-Cystathionine + H2O (R01290, EC 4.2.1.22). Catalysed by cystathionine beta-synthase: N4261_00285.
* L-Cystathionine <=> L-Cysteine. L-Cystathionine + H2O <=> L-Cysteine + Ammonia + 2-Oxobutanoate (R01001, EC 4.4.1.1). Catalysed by cystathionine gamma-lyase: N4261_00280.
* L-Cystathionine <=> L-Homocysteine. L-Cystathionine + H2O <=> L-Homocysteine + Ammonia + Pyruvate (R01286, EC 4.4.1.13). Catalysed by cysteine-S-conjugate beta-lyase: N4261_09005.
* L-Homocysteine <=> L-Methionine. 5-Methyltetrahydrofolate + L-Homocysteine <=> Tetrahydrofolate + L-Methionine (R00946, EC 2.1.1.13). Catalysed by 5-methyltetrahydrofolate--homocysteine methyltransferase: N4261_02165, metH (N4261_02175).
* 2-(2'-Methylthio)ethylmalic acid <=> 3-(2'-Methylthio)ethylmalic acid (R08620, EC 4.2.1.170). Catalysed by 3-isopropylmalate/(R)-2-methylmalate dehydratase large subunit: leuC.
* 2-Oxo-5-methylthiopentanoic acid <=> Homomethionine. 2-Oxo-5-methylthiopentanoic acid + L-Amino acid <=> Homomethionine + 2-Oxo acid (R08622, EC 2.6.1.-). Catalysed by branched-chain amino acid aminotransferase: N4261_01545.
* D-Glycerate <=> 2-Phospho-D-glycerate. D-Glycerate + ATP <=> 2-Phospho-D-glycerate + ADP (R08572, EC 2.7.1.165). Catalysed by glycerate 2-kinase: N4261_21405.
* 2-Phospho-D-glycerate <=> Phosphoenolpyruvate. 2-Phospho-D-glycerate <=> Phosphoenolpyruvate + H2O (R00658, EC 4.2.1.11). Catalysed by enolase 1/2/3: eno (N4261_11105).
* 2-Phospho-D-glycerate <=> 3-Phospho-D-glycerate (R01518, EC 5.4.2.11). Catalysed by 2,3-bisphosphoglycerate-dependent phosphoglycerate mutase: gpmA (N4261_22315); 2,3-bisphosphoglycerate-dependent phosphoglycerate mutase: N4261_24445.
* Ammonia <=> L-Glutamine. L-Glutamine + H2O <=> L-Glutamate + Ammonia (R00256, EC 6.3.5.5). Catalysed by carbamoyl-phosphate synthase large subunit: carB; carbamoyl-phosphate synthase small subunit: carA.
* L-Proline <=> (S)-1-Pyrroline-5-carboxylate. L-Proline + NAD+ <=> (S)-1-Pyrroline-5-carboxylate + NADH + H+ (R01248, EC 1.5.1.2). Catalysed by pyrroline-5-carboxylate reductase: proC (N4261_00665).
* L-Proline <=> (S)-1-Pyrroline-5-carboxylate. L-Proline + NADP+ <=> (S)-1-Pyrroline-5-carboxylate + NADPH + H+ (R01251, EC 1.5.1.2). Catalysed by pyrroline-5-carboxylate reductase: proC.
* ATP + Glycerol <=> ADP + sn-Glycerol 3-phosphate (R00847, EC 2.7.1.30). Catalysed by glycerol kinase: glpK (N4261_01880).
* CDP-diacylglycerol <=> Phosphatidylserine. CDP-diacylglycerol + L-Serine <=> CMP + Phosphatidylserine (R01800, EC 2.7.8.8). Catalysed by CDP-diacylglycerol---serine O-phosphatidyltransferase: N4261_02055, pssA (N4261_19140).
* Phosphatidylserine <=> Phosphatidylethanolamine. Phosphatidylserine <=> Phosphatidylethanolamine + CO2 (R02055, EC 4.1.1.65). Catalysed by phosphatidylserine decarboxylase: asd (N4261_22500), asd (N4261_25805).
* Phosphatidate <=> CDP-diacylglycerol. CTP + Phosphatidate <=> Diphosphate + CDP-diacylglycerol (R01799, EC 2.7.7.41). Catalysed by phosphatidate cytidylyltransferase: N4261_18755, N4261_20135.
* Phosphatidate <=> 1-Acyl-sn-glycerol 3-phosphate. Phosphatidate + CoA <=> 1-Acyl-sn-glycerol 3-phosphate + Acyl-CoA (R02241, EC 2.3.1.51). Catalysed by 1-acyl-sn-glycerol-3-phosphate acyltransferase: N4261_22330, N4261_23315.
* Phosphatidylcholine <=> 1,2-Diacyl-sn-glycerol. Phosphatidylcholine + H2O <=> 1,2-Diacyl-sn-glycerol + Choline phosphate (R01312, EC 3.1.4.3). Catalysed by phospholipase C: N4261_25300.
* 1,2-Diacyl-sn-glycerol <=> Phosphatidate. ATP + 1,2-Diacyl-sn-glycerol <=> ADP + Phosphatidate (R02240, EC 2.7.1.107). Catalysed by diacylglycerol kinase (ATP): N4261_19180.
